1307428.4 (emmamglass/PATHGENN): Riboflavin metabolism
Organism: Fusobacterium nucleatum subsp. nucleatum ChDC F316
9 reactions and 8 genes.
The model file names no subsystems; reactions are grouped by the subsystem or pathway that their identifiers have in BiGG, VMH, KEGG or MetaCyc, so a group may be only a fragment of its pathway.
The model names genes by KEGG entries, such as fhw:RN87_04210. These are probably homologs, not this organism's own genes.

reaction | equation | compartment | EC | gene rule | PMID
3,4-Dihydroxy-2-butanone 4-phosphate synthase | D-Ribulose5-phosphate -> Formate + H+ + 3-4-dihydroxy-2-butanone4-phosphate | cytosol | 4.1.99.12 | fhw:RN87_04210 | -
5-amino-6-(D-ribitylamino)uracil butanedionetransferase | 4--1-D-Ribitylamino-5-aminouracil + 3-4-dihydroxy-2-butanone4-phosphate -> 6-7-Dimethyl-8--1-D-ribityllumazine + 2 H2O + Phosphate + H+ | cytosol | 2.5.1.78 | fnc:HMPREF0946_01193 | -
6,7-Dimethyl-8-(1-D-ribityl)lumazine:6,7-dimethyl-8-(1-D-ribityl) | H+ + 2 6-7-Dimethyl-8--1-D-ribityllumazine -> Riboflavin + 4--1-D-Ribitylamino-5-aminouracil | cytosol | 2.5.1.9 | fnc:HMPREF0946_01195 | -
ATP:riboflavin 5'-phosphotransferase | Riboflavin + ATP <-> ADP + FMN | cytosol | 2.7.1.26 | sbr:SY1_23010 or fnu:FN0707 | -
ATP:FMN adenylyltransferase | ATP + FMN -> PPi + FAD | cytosol | 2.7.7.2 | sbr:SY1_23010 or fnu:FN0707 | -
GTP 7,8-8,9-dihydrolase (diphosphate-forming) | 3 H2O + GTP -> 2,5-Diamino-6-(5'-phosphoribosylamino)-4-pyrimidineone + PPi + Formate + 3 H+ | cytosol | 3.5.4.25 | fhw:RN87_04210 | -
2,5-Diamino-6-hydroxy-4-(5-phosphoribosylamino)-pyrimidine 2-aminohydrolase | H2O + H+ + 2,5-Diamino-6-(5'-phosphoribosylamino)-4-pyrimidineone -> 5-Amino-6--5-phosphoribosylaminouracil + NH3 | cytosol | 3.5.4.26 | fhw:RN87_04220 | -
5-Amino-6-(5-Phosphoribitylamino)Uracil:Nadp+ 1'-Oxidoreductase | 5-Amino-6--5-phosphoribitylaminouracil + NADP <-> NADPH + H+ + 5-Amino-6--5-phosphoribosylaminouracil | cytosol | 1.1.1.193 | fhw:RN87_04220 | -
5-amino-6-(5-phosphoribitylamino)uracil phosphatase | H2O + 5-Amino-6--5-phosphoribitylaminouracil -> Phosphate + 4--1-D-Ribitylamino-5-aminouracil | cytosol | 3.1.3.-, 3.1.3.104 | fpei:C4N17_02790 or macr:BHM04_06475 | -